Vitamin B6 metabolism in Clostridium perfringens C str JGS1495
Subsystem of AGORA2 Clostridium perfringens C str JGS1495, a genome-scale metabolic model of Clostridium perfringens C str JGS1495, version 2.01. It holds 6 reactions and 4 genes.

1. Erythrose 4-phosphate dehydrogenase, EC 1.2.1.72
   D-Erythrose 4-phosphate + H2O + NAD+ <=> 4-Phospho-D-erythronate + 2 H+ + NADH  (cytosol)
   Genes: CPC_RS05885

2. 4-Hydroxy-L-threonine decarboxylase
   4-Hydroxy-L-threonine + H+ <=> 3-Aminopropane-1,2-diol + CO2  (cytosol)
   Genes: WP_003448650.1 or WP_004455981.1

3. Pyridoxine biosynthesis glutamine amidotransferase, EC 2.4.2.-
   Glyceraldehyde 3-phosphate + L-glutamine + D-ribulose 5-phosphate(2-) => L-glutamate + 3 H2O + H+ + phosphate + Pyridoxal 5-phosphate  (cytosol)

4. Pyridoxamine Kinase, EC 2.7.1.35
   ATP + Pyridoxamine => ADP + H+ + Pyridoxamine 5-phosphate  (cytosol)
   Genes: CPC_RS15775

5. Pyridoxal Kinase, EC 2.7.1.35
   ATP + Pyridoxal => ADP + H+ + Pyridoxal 5-phosphate  (cytosol)
   Genes: CPC_RS15775

6. Pyridoxine Kinase, EC 2.7.1.35
   ATP + Pyridoxine => ADP + H+ + Pyridoxine 5-phosphate  (cytosol)
   Genes: CPC_RS15775